Pentose phosphate pathway in Lactiplantibacillus plantarum subsp. plantarum
Subsystem of Lactobacillus plantarum subsp. plantarum strain CGMCC 1.557 (Tjmoutinho/Lactobacillus), a genome-scale metabolic model of Lactiplantibacillus plantarum subsp. plantarum. It holds 15 reactions and 20 genes.
The model file names no subsystems; reactions are grouped by the subsystem or pathway that their identifiers have in BiGG, VMH, KEGG or MetaCyc, so a group may be only a fragment of its pathway.

reaction | equation | compartment | EC | gene rule | PMID
rxn01108_c: beta-D-Glucose:NAD+ 1-oxoreductase | NAD + beta-D-Glucose ⇌ NADH + H+ + Gluconolactone | cytosol | 1.1.1.118, 1.1.1.47 | 337330_._9_._peg_._2019 or 337330_._9_._peg_._2019 | -
rxn01109_c: beta-D-Glucose:NADP+ 1-oxoreductase | NADP + beta-D-Glucose ⇌ NADPH + H+ + Gluconolactone | cytosol | 1.1.1.119, 1.1.1.47 | 337330_._9_._peg_._2019 or 337330_._9_._peg_._2019 | -
rxn00772_c: ATP:D-ribose 5-phosphotransferase | ATP + D-Ribose ⇌ ADP + H+ + ribose-5-phosphate | cytosol | 2.7.1.15 | 337330_._9_._peg_._1473 or 337330_._9_._peg_._2601 | -
rxn00770_c: ATP:D-ribose-5-phosphate diphosphotransferase | ATP + ribose-5-phosphate ⇌ AMP + H+ + PRPP | cytosol | 2.7.6.1 | 337330_._9_._peg_._1393 or 337330_._9_._peg_._3031 | -
rxn01200_c: Sedoheptulose-7-phosphate:D-glyceraldehyde-3-phosphate glycolaldehyde transferase | Glyceraldehyde3-phosphate + Sedoheptulose7-phosphate ⇌ ribose-5-phosphate + D-Xylulose5-phosphate | cytosol | 2.2.1.1 | 337330_._9_._peg_._2555 or 337330_._9_._peg_._424 | -
rxn00778_c: D-Ribose 1,5-phosphomutase | Ribose 1-phosphate ⇌ ribose-5-phosphate | cytosol | 5.4.2.2, 5.4.2.7 | 337330_._9_._peg_._2649 or 337330_._9_._peg_._2677 | -
rxn01116_c: D-Ribulose-5-phosphate 3-epimerase | D-Ribulose5-phosphate ⇌ D-Xylulose5-phosphate | cytosol | 5.1.3.1 | 337330_._9_._peg_._856 or 337330_._9_._peg_._523 | -
rxn01187_c: D-Xylulose 5-phosphate D-glyceraldehyde-3-phosphate-lyase (adding phosphate; acetyl-phosphate-forming) | Phosphate + D-Xylulose5-phosphate → H2O + Glyceraldehyde3-phosphate + Acetylphosphate | cytosol | 4.1.2.22, 4.1.2.9 | 337330_._9_._peg_._1825 or 337330_._9_._peg_._2567 | -
rxn01333_c: sedoheptulose-7-phosphate:D-glyceraldehyde-3-phosphate glyceronetransferase | Glyceraldehyde3-phosphate + Sedoheptulose7-phosphate ⇌ D-fructose-6-phosphate + D-Erythrose4-phosphate | cytosol | 2.2.1.2 | 337330_._9_._peg_._2556 | -
rxn01123_c: ATP:2-dehydro-3-deoxy-D-gluconate 6-phosphotransferase | ATP + 2-keto-3-deoxygluconate ⇌ ADP + H+ + 2-Keto-3-deoxy-6-phosphogluconate | cytosol | 2.7.1.178, 2.7.1.45 | 337330_._9_._peg_._2717 | -
rxn01987_c: Deoxyribokinase | ADP + H+ + deoxyribose-5-phosphate ⇌ ATP + Thyminose | cytosol | 2.7.1.15 | 337330_._9_._peg_._1473 or 337330_._9_._peg_._2601 | -
rxn01275_c: ATP:D-Gluconate 6-phosphotransferase | ATP + GLCN ⇌ ADP + H+ + 6-Phospho-D-gluconate | cytosol | 2.7.1.12 | 337330_._9_._peg_._570 or 337330_._9_._peg_._570 | -
rxn01115_c: 6-Phospho-D-gluconate:NADP+ 2-oxidoreductase (decarboxylating) | NADP + 6-Phospho-D-gluconate → NADPH + CO2 + D-Ribulose5-phosphate | cytosol | 1.1.1.351, 1.1.1.44 | 337330_._9_._peg_._571 or 337330_._9_._peg_._782 | -
rxn01975_c: beta-D-Glucose-6-phosphate:NADP+ 1-oxoreductase | NADP + beta-D-Glucose 6-phosphate ⇌ NADPH + H+ + 6-phospho-D-glucono-1-5-lactone | cytosol | 1.1.1.49 | 337330_._9_._peg_._1844 | -
rxn01476_c: 6-Phospho-D-glucono-1,5-lactone lactonohydrolase | H2O + 6-phospho-D-glucono-1-5-lactone → H+ + 6-Phospho-D-gluconate | cytosol | 3.1.1.31 | 337330_._9_._peg_._1442 | -

Genes: 337330_._9_._peg_._2019, 337330_._9_._peg_._1473, 337330_._9_._peg_._2601, 337330_._9_._peg_._2717, 337330_._9_._peg_._856, 337330_._9_._peg_._523, 337330_._9_._peg_._1442, 337330_._9_._peg_._2556, 337330_._9_._peg_._1393, 337330_._9_._peg_._3031, 337330_._9_._peg_._571, 337330_._9_._peg_._782, 337330_._9_._peg_._1825, 337330_._9_._peg_._2567, 337330_._9_._peg_._2555, 337330_._9_._peg_._424, 337330_._9_._peg_._570, 337330_._9_._peg_._1844, 337330_._9_._peg_._2649, 337330_._9_._peg_._2677